One subsystem of Path2Models BMID000000142573, a genome-scale metabolic model of Faecalibacterium prausnitzii L2-6: 17 reactions and 10 genes.
The model assigns no subsystems; reactions are grouped by the KEGG pathway of their KEGG reaction, so a group may be only a fragment of its pathway. Arrows are two-way because the pipeline did not curate directions.

- H2O + D-erythrose 4-phosphate(2-) + phosphoenolpyruvate <=> 7-phospho-2-dehydro-3-deoxy-D-arabino-heptonate + phosphate in the intracellular. Phosphoenolpyruvate:D-erythrose-4-phosphate C-(1-carboxyvinyl)transferase (phosphate hydrolysing, 2-carboxy-2-oxoethyl-forming) (EC 2.5.1.54, 4.1.2.15), encoded by FP2_01430 or FP2_11890. KEGG R01826.
- (-)-3-dehydroquinate + phosphate <=> 7-phospho-2-dehydro-3-deoxy-D-arabino-heptonate in the intracellular. 2-Dehydro-3-deoxy-D-arabino-heptonate 7-phosphate phosphate-lyase (cyclyzing) (EC 4.2.3.4, 4.6.1.3), encoded by FP2_11930. KEGG R03083.
- chorismate(2-) + phosphate <=> 5-O-(1-carboxylatovinyl)-3-phosphonatoshikimate in the intracellular. 5-O-(1-Carboxyvinyl)-3-phosphoshikimate phosphate-lyase (chorismate-forming) (EC 4.2.3.5), encoded by FP2_11920. KEGG R01714.
- 3-phosphoshikimate + phosphoenolpyruvate <=> 5-O-(1-carboxylatovinyl)-3-phosphonatoshikimate + phosphate in the intracellular. Phosphoenolpyruvate:3-phosphoshikimate 5-O-(1-carboxyvinyl)-transferase (EC 2.5.1.19), encoded by FP2_11880. KEGG R03460.
- chorismate(2-) <=> prephenate in the intracellular. Chorismate pyruvatemutase (EC 5.4.99.5), encoded by FP2_11940. KEGG R01715.
- H(+) + prephenate <=> CO(2) + H2O + keto-phenylpyruvate in the intracellular. prephenate hydro-lyase (decarboxylating; phenylpyruvate-forming) (EC 1.3.1.12, 4.2.1.51, 4.2.1.91), encoded by FP2_11940. KEGG R01373.
- H(+) + L-arogenate(1-) <=> CO(2) + H2O + L-phenylalanine in the intracellular. L-arogenate hydro-lyase (decarboxylating; L-phenylalanine-forming) (EC 4.2.1.51, 4.2.1.91), encoded by FP2_11940. KEGG R00691.
- prephenate + NAD(+) <=> NADH(2-) + CO(2) + 3-(4-hydroxyphenyl)pyruvate in the intracellular. Prephenate:NAD+ oxidoreductase(decarboxylating) (EC 1.3.1.12, 1.3.1.43, 1.3.1.52), encoded by FP2_11870. KEGG R01728.
- 2-oxoglutarate + L-tyrosine zwitterion <=> 3-(4-hydroxyphenyl)pyruvate + L-glutamate in the intracellular. L-tyrosine:2-oxoglutarate aminotransferase (EC 2.6.1.1, 2.6.1.5, 2.6.1.57, 2.6.1.9), encoded by FP2_11280. KEGG R00734.
- CO(2) + 3-(4-hydroxyphenyl)pyruvate + NADPH <=> NADP(+) + prephenate in the intracellular. Prephenate:NADP+ oxidoreductase(decarboxylating) (EC 1.3.1.13, 1.3.1.43), encoded by FP2_11870. KEGG R01730.
- H(+) + H2O + dioxygen + L-tyrosine zwitterion <=> H(+) + NH4(+) + 3-(4-hydroxyphenyl)pyruvate + hydrogen peroxide in the intracellular. L-Tyrosine:oxygen oxidoreductase (deaminating) (EC 1.4.3.2), encoded by FP2_11280. KEGG R00729.
- pyruvate + L-tyrosine zwitterion <=> 3-(4-hydroxyphenyl)pyruvate + L-alanine zwitterion in the intracellular. L-tyrosine:pyruvate aminotransferase (EC 2.6.1.58), encoded by FP2_11280. KEGG R09254.
- pyruvate + L-phenylalanine <=> keto-phenylpyruvate + L-alanine zwitterion in the intracellular. L-phenylalanine:pyruvate aminotransferase (EC 2.6.1.58), encoded by FP2_11280. KEGG R00692.
- 2-oxoglutarate + L-phenylalanine <=> keto-phenylpyruvate + L-glutamate in the intracellular. L-Phenylalanine:2-oxoglutarate aminotransferase (EC 2.6.1.1, 2.6.1.24, 2.6.1.42, 2.6.1.5, 2.6.1.57, 2.6.1.58, 2.6.1.60, 2.6.1.7, 2.6.1.9), encoded by FP2_11280. KEGG R00694.
- H2O + NAD(+) + L-phenylalanine <=> H(+) + NADH(2-) + NH4(+) + keto-phenylpyruvate in the intracellular. L-phenylalanine:NAD+ oxidoreductase (deaminating) (EC 1.4.1.20, 1.4.1.9), encoded by FP2_11280. KEGG R00688.
- H2O + dioxygen + L-phenylalanine <=> NH4(+) + keto-phenylpyruvate + hydrogen peroxide in the intracellular. L-Phenylalanine:oxygen oxidoreductase (deaminating) (EC 1.4.3.2), encoded by FP2_11280. KEGG R00689.
- H2O + 3-Dehydroshikimate <=> (-)-3-dehydroquinate in the intracellular. 3-Dehydroquinate hydro-lyase (EC 4.2.1.10), encoded by FP2_11900 or FP2_31060. KEGG R03084.

Subsystem: Phenylalanine, tyrosine and tryptophan biosynthesis